# Peroxisome - Candidatus Filomicrobium marinum W
KEGG pathway fil04146
Organism: Candidatus Filomicrobium marinum W (Prokaryotes > Bacteria > Alphaproteobacteria > Filomicrobium)
Projected from a reference pathway through KEGG orthologs, so not all of it need apply to this organism.
Class: Cellular Processes > Transport and catabolism

Genes:
  lcfA (BN1229_v1_2881): Long-chain-fatty-acid--CoA ligase [K01897; EC 6.2.1.3]
  BN1229_v1_1940: NAD(+) diphosphatase [K03426; EC 3.6.1.22]
  BN1229_v1_2657: Malonyl-CoA decarboxylase [K01578; EC 4.1.1.9]
  sgaA (BN1229_v1_2115): Serine--glyoxylate aminotransferase [K00830; EC 2.6.1.44, 2.6.1.45, 2.6.1.51]
  sgaA (BN1229_v1_3679): Serine--glyoxylate aminotransferase [K00830; EC 2.6.1.44, 2.6.1.45, 2.6.1.51]
  sgaA (BN1229_v1_4042): Serine--glyoxylate aminotransferase [K00830; EC 2.6.1.44, 2.6.1.45, 2.6.1.51]
  icd (BN1229_v1_2684): Isocitrate dehydrogenase [NADP] [K00031; EC 1.1.1.42]
  katA (BN1229_v1_2330): Catalase [K03781; EC 1.11.1.6]
  sodC (BN1229_v1_0393): Superoxide dismutase [Cu-Zn] 2 [K04565; EC 1.15.1.1]
  sodC (BN1229_v1_0626): Superoxide dismutase [Cu-Zn] 2 [K04565; EC 1.15.1.1]
  sodB (BN1229_v1_3521): Superoxide dismutase [Mn] [K04564; EC 1.15.1.1]
